Linoleic acid metabolism - Cronobacter sakazakii Sp291
KEGG pathway csz00591
Organism: Cronobacter sakazakii Sp291 (Prokaryotes > Bacteria > Enterobacteria > Cronobacter)
The steps and any description are KEGG's general ones. This genome's genes are matched to them by orthology.
Class: Metabolism > Lipid metabolism

## Reactions
- Phosphatidylcholine => Linoleate. Phosphatidylcholine + H2O <=> 1-Acyl-sn-glycero-3-phosphocholine + Linoleate (R07064, EC 3.1.1.4). Catalysed by phospholipase A1/A2: CSSP291_17315.
- Linoleate => (6Z,9Z,12Z)-Octadecatrienoic acid. Linoleate + 2 Reduced ferredoxin + Oxygen + 2 H+ <=> (6Z,9Z,12Z)-Octadecatrienoic acid + 2 Oxidized ferredoxin + 2 H2O (R07063, EC 1.14.19.46). Catalysed by sn-1 linoleoyl-lipid 6-desaturase: CSSP291_07075, CSSP291_07070.
